Tyrosine metabolism - Enterobacter sp. R4-368
KEGG pathway enr00350
Organism: Enterobacter sp. R4-368 (Prokaryotes > Bacteria > Enterobacteria > Enterobacter)
The steps and any description are KEGG's general ones. This genome's genes are matched to them by orthology.
Class: Metabolism > Amino acid metabolism

Reactions:
L-Tyrosine <=> 3-(4-Hydroxyphenyl)pyruvate. L-Tyrosine + 2-Oxoglutarate <=> 3-(4-Hydroxyphenyl)pyruvate + L-Glutamate (R00734, EC 2.6.1.1, 2.6.1.57, 2.6.1.9). Catalysed by aspartate aminotransferase: H650_23465; histidinol-phosphate aminotransferase: H650_05925; aromatic-amino-acid transaminase: H650_16920.
Succinate semialdehyde => Succinate. Succinate semialdehyde + NAD+ + H2O <=> Succinate + NADH + H+ (R00713, EC 1.2.1.16). Catalysed by succinate-semialdehyde dehydrogenase / glutarate-semialdehyde dehydrogenase: gabD (H650_12670), H650_18650.
Succinate semialdehyde => Succinate. Succinate semialdehyde + NADP+ + H2O <=> Succinate + NADPH + H+ (R00714, EC 1.2.1.16, 1.2.1.79). Catalysed by succinate-semialdehyde dehydrogenase / glutarate-semialdehyde dehydrogenase: gabD, H650_18650.
3,4-Dihydroxyphenylethyleneglycol <=> 3,4-Dihydroxymandelaldehyde. 3,4-Dihydroxyphenylethyleneglycol + NAD+ <=> 3,4-Dihydroxymandelaldehyde + NADH + H+ (R04880, EC 1.1.1.1). Catalysed by alcohol dehydrogenase: H650_15510; S-(hydroxymethyl)glutathione dehydrogenase / alcohol dehydrogenase: H650_02290; acetaldehyde dehydrogenase / alcohol dehydrogenase: H650_01735; alcohol dehydrogenase, propanol-preferring: H650_01045, adhP (H650_02830).

Compounds on the reference map, across all species:
Pyruvate; Succinate; L-Tyrosine; Fumarate; Phenol; Acetoacetate; Succinate semialdehyde; 3,4-Dihydroxy-L-phenylalanine; Tyramine; Hydroquinone; Homogentisate; L-Noradrenaline; 2,5-Dihydroxybenzoate; 4-Hydroxyphenylacetate; L-Adrenaline; 4-Coumarate; Dopaquinone; 4-Maleylacetoacetate; 3,5-Diiodo-L-tyrosine; 4-Fumarylacetoacetate; 3,4-Dihydroxyphenylacetate; 3-(4-Hydroxyphenyl)pyruvate; Maleic acid; L-Dopachrome; Thyroxine; Rosmarinate; Maleylpyruvate; N-Methyltyramine; Triiodothyronine; 3-Fumarylpyruvate; 3-Iodo-L-tyrosine; 2-Oxohept-3-enedioate; 4-Chlorophenylacetate; Dopamine; 4-Hydroxyphenylacetaldehyde; (R)-3-(4-Hydroxyphenyl)lactate; 3,4-Dihydroxyphenylacetaldehyde; 3-(3,4-Dihydroxyphenyl)pyruvate; 5-Carboxy-2-oxohept-3-enedioate; 5,6-Dihydroxyindole-2-carboxylate; 5-Carboxymethyl-2-hydroxymuconate; 3-Amino-3-(4-hydroxyphenyl)propanoate; 2-Hydroxy-5-carboxymethylmuconate semialdehyde; 4-(L-Alanin-3-yl)-2-hydroxy-cis,cis-muconate 6-semialdehyde; 5-(L-Alanin-3-yl)-2-hydroxy-cis,cis-muconate 6-semialdehyde; 4-Hydroxyphenylacetyl-CoA; 2-Hydroxy-3-(4-hydroxyphenyl)propenoate; 3,4-Dihydroxyphenylethyleneglycol; 3,4-Dihydroxymandelaldehyde; 5,6-Dihydroxyindole; Indole-5,6-quinone; 3,4-Dihydroxymandelate; 3-Methoxy-4-hydroxyphenylacetaldehyde; Homovanillate; 3-Methoxy-4-hydroxyphenylglycolaldehyde; 3-Methoxy-4-hydroxymandelate; Gentisate aldehyde; 3-Methoxytyramine; L-Metanephrine; L-Normetanephrine; 3-Hydroxyphenylacetate; 3-Methoxy-4-hydroxyphenylethyleneglycol; 4-Hydroxyphenylacetylglutamic acid; p-Hydroxyphenylacetylglycine; 2-Hydroxyhepta-2,4-dienedioate; 2-Carboxy-2,3-dihydro-5,6-dihydroxyindole; 4-Hydroxyphenylethanol; Salidroside; Stizolobate; Stizolobinate; Hordenine; 2,4-Dihydroxyhept-2-enedioate; 3,4-Dihydroxyphenylpropanoate; Cysteinyldopa; Phaeomelanin; Eumelanin; 5,6-Indolequinone-2-carboxylic acid; (R)-3-(3,4-Dihydroxyphenyl)lactate

Related pathways:
Citrate cycle (TCA cycle); Phenylalanine metabolism; Phenylalanine, tyrosine and tryptophan biosynthesis; Pyruvate metabolism; Butanoate metabolism
